Redox Metabolism in an organism or community that the file does not name
Subsystem of SRR9274678.asm1 (Gibbons-Lab/2021_microbiome_course_data), a genome-scale metabolic model of an organism or community that the file does not name. It holds 5 reactions and 5 genes.
The model file names no subsystems; reactions are grouped by the subsystem or pathway that their identifiers have in BiGG, VMH, KEGG or MetaCyc, so a group may be only a fragment of its pathway.

- Formaldehyde + H2O + NAD+ => Formate + 2 H+ + NADH in the cytosol. Aldehyde dehydrogenase  formaldehyde  NAD (EC 1.2.1.46), encoded by k141_14_11 or k141_63_13 or k141_67_186. Rhea 16425, 16426; KEGG R00604; MetaNetX MNXR95732.
- ATP + CoA + Formate <=> AMP + Formyl-CoA(4-) + Diphosphate in the cytosol. FORMCOAL, no gene assigned. MetaNetX MNXR99618.
- Formyl-CoA(4-) + H2O => CoA + Formate + H+ in the cytosol. Formyl coa hydrolase (EC 3.1.2.10), encoded by k141_63_125. Rhea 19741, 19742; KEGG R00521; MetaNetX MNXR99473.
- Carboxymycobactin T (R=8 carbon, final carbon is carboxyl group) [cytosol] + Iron (Fe3+) [extracellular space] => Iron(III) chelated carboxymycobactin T (R=8 carbon, final carbon is carboxyl group) [cytosol]. CMCBTFL, encoded by k141_55_31. MetaNetX MNXR96798.
- Iron(III) chelated carboxymycobactin T (R=8 carbon, final carbon is carboxyl group) => Carboxymycobactin T (R=8 carbon, final carbon is carboxyl group) + Iron (Fe3+) + H+ in the cytosol. CMCBTFU, encoded by k141_55_31. MetaNetX MNXR96799.